EMBL GEMs Dolosigranulum pigrum ATCC 51524: Transport, Inner Membrane
Organism: Dolosigranulum pigrum ATCC 51524
46 reactions and 14 genes.
The model file names no subsystems; reactions are grouped by the subsystem or pathway that their identifiers have in BiGG, VMH, KEGG or MetaCyc, so a group may be only a fragment of its pathway.

1. 1,2 diacylglycerol transport via flipping (periplasm to cytoplasm, n-C18:0)
   1,2-Diacyl-sn-glycerol (dioctadecanoyl, n-C18:0) [periplasm] → 1,2-Diacyl-sn-glycerol (dioctadecanoyl, n-C18:0) [cytosol]

2. 1,2 diacylglycerol transport via flipping (periplasm to cytoplasm, n-C18:1)
   1,2-Diacyl-sn-glycerol (dioctadec-11-enoyl, n-C18:1) [periplasm] → 1,2-Diacyl-sn-glycerol (dioctadec-11-enoyl, n-C18:1) [cytosol]

3. 2-Acyl-sn-glycero-3-phosphoethanolamine (n-C12:0) transporter via facilitated diffusion (periplasm)
   2-Acyl-sn-glycero-3-phosphoethanolamine (n-C12:0) [periplasm] → 2-Acyl-sn-glycero-3-phosphoethanolamine (n-C12:0) [cytosol]

4. 2-Acyl-sn-glycero-3-phosphoethanolamine (n-C14:0) transporter via facilitated diffusion (periplasm)
   2-Acyl-sn-glycero-3-phosphoethanolamine (n-C14:0) [periplasm] → 2-Acyl-sn-glycero-3-phosphoethanolamine (n-C14:0) [cytosol]

5. 2-Acyl-sn-glycero-3-phosphoethanolamine (n-C14:1) transporter via facilitated diffusion (periplasm)
   2-Acyl-sn-glycero-3-phosphoethanolamine (n-C14:1) [periplasm] → 2-Acyl-sn-glycero-3-phosphoethanolamine (n-C14:1) [cytosol]

6. 2-Acyl-sn-glycero-3-phosphoethanolamine (n-C16:0) transporter via facilitated diffusion (periplasm)
   2-Acyl-sn-glycero-3-phosphoethanolamine (n-C16:0) [periplasm] → 2-Acyl-sn-glycero-3-phosphoethanolamine (n-C16:0) [cytosol]

7. 2-Acyl-sn-glycero-3-phosphoethanolamine (n-C16:1) transporter via facilitated diffusion (periplasm)
   2-Acyl-sn-glycero-3-phosphoethanolamine (n-C16:1) [periplasm] → 2-Acyl-sn-glycero-3-phosphoethanolamine (n-C16:1) [cytosol]

8. 2-Acyl-sn-glycero-3-phosphoethanolamine (n-C18:0) transporter via facilitated diffusion (periplasm)
   2-Acyl-sn-glycero-3-phosphoethanolamine (n-C18:0) [periplasm] → 2-Acyl-sn-glycero-3-phosphoethanolamine (n-C18:0) [cytosol]

9. 2-Acyl-sn-glycero-3-phosphoethanolamine (n-C18:1) transporter via facilitated diffusion (periplasm)
   2-Acyl-sn-glycero-3-phosphoethanolamine (n-C18:1) [periplasm] → 2-Acyl-sn-glycero-3-phosphoethanolamine (n-C18:1) [cytosol]

10. 2-Acyl-sn-glycero-3-phosphoglycerol (n-C14:0) transporter via facilitated diffusion (periplasm)
   2-Acyl-sn-glycero-3-phosphoglycerol (n-C14:0) [periplasm] → 2-Acyl-sn-glycero-3-phosphoglycerol (n-C14:0) [cytosol]

11. 2-Acyl-sn-glycero-3-phosphoglycerol (n-C18:0) transporter via facilitated diffusion (periplasm)
   2-Acyl-sn-glycero-3-phosphoglycerol (n-C18:0) [periplasm] → 2-Acyl-sn-glycero-3-phosphoglycerol (n-C18:0) [cytosol]

12. 3OXOADPt LPAREN pp RPAREN
   H+ [periplasm] + 3-Oxoadipate [periplasm] ⇌ H+ [cytosol] + 3-Oxoadipate [cytosol]

13. 4 hydroxyphenylacetate transport in via proton symport periplasm
   H+ [periplasm] + 4-Hydroxyphenylacetate [periplasm] → H+ [cytosol] + 4-Hydroxyphenylacetate [cytosol]
   Genes: WP_004634860.1

14. 4-hydroxy-L-threonine transport
   H+ [periplasm] + 4-Hydroxy-L-threonine [periplasm] ⇌ 4-Hydroxy-L-threonine [cytosol] + H+ [cytosol]

15. N-acetylmuramate transport via PEP:Pyr PTS (periplasm)
   Phosphoenolpyruvate [cytosol] + N-Acetylmuramate [periplasm] → N-acetylmuramate 6-phosphate [cytosol] + Pyruvate [cytosol]

16. Adenine transport via proton symport (reversible) (periplasm)
   Adenine [periplasm] + H+ [periplasm] ⇌ Adenine [cytosol] + H+ [cytosol]
   Genes: WP_050815196.1

17. Adenosine transport in via proton symport (periplasm)
   Adenosine [periplasm] + H+ [periplasm] ⇌ Adenosine [cytosol] + H+ [cytosol]

18. Aminoimidazole riboside facilitated transport periplasm
   Aminoimidazole-riboside [periplasm] ⇌ Aminoimidazole-riboside [cytosol]

19. Enterochelin transport2 via ABC system periplasm
   ATP [cytosol] + Enterochelin [cytosol] + H2O [cytosol] → ADP [cytosol] + H+ [cytosol] + Phosphate [cytosol] + Enterochelin [periplasm]
   Genes: WP_004634791.1

20. H2O transport via diffusion (periplasm)
   H2O [periplasm] ⇌ H2O [cytosol]
   Genes: none (spontaneous)

21. Ammonium transport out via K+ antiport (periplasm)
   Potassium [cytosol] + Ammonium [periplasm] → Ammonium [cytosol] + Potassium [periplasm]

22. Phosphatidate transport via ABC system (n-C12:0, periplasm)
   ATP [cytosol] + H2O [cytosol] + 1,2-didodecanoyl-sn-glycerol 3-phosphate [cytosol] → ADP [cytosol] + H+ [cytosol] + Phosphate [cytosol] + 1,2-didodecanoyl-sn-glycerol 3-phosphate [periplasm]
   Genes: ACIR0A_RS03835 [WP_004634789_1] or WP_004636202.1

23. Phosphatidate transport via ABC system (n-C14:0, periplasm)
   ATP [cytosol] + H2O [cytosol] + 1,2-ditetradecanoyl-sn-glycerol 3-phosphate [cytosol] → ADP [cytosol] + H+ [cytosol] + Phosphate [cytosol] + 1,2-ditetradecanoyl-sn-glycerol 3-phosphate [periplasm]
   Genes: ACIR0A_RS03835 [WP_004634789_1] or WP_004636202.1

24. Phosphatidate transport via ABC system (n-C14:1, periplasm)
   ATP [cytosol] + H2O [cytosol] + 1,2-ditetradec-7-enoyl-sn-glycerol 3-phosphate [cytosol] → ADP [cytosol] + H+ [cytosol] + Phosphate [cytosol] + 1,2-ditetradec-7-enoyl-sn-glycerol 3-phosphate [periplasm]
   Genes: ACIR0A_RS03835 [WP_004634789_1] or WP_004636202.1

25. Phosphatidate transport via ABC system (n-C16:0, periplasm)
   ATP [cytosol] + H2O [cytosol] + 1,2-dihexadecanoyl-sn-glycerol 3-phosphate [cytosol] → ADP [cytosol] + H+ [cytosol] + Phosphate [cytosol] + 1,2-dihexadecanoyl-sn-glycerol 3-phosphate [periplasm]
   Genes: ACIR0A_RS03835 [WP_004634789_1] or WP_004636202.1

26. Phosphatidate transport via ABC system (n-C16:1, periplasm)
   ATP [cytosol] + H2O [cytosol] + 1,2-dihexadec-9-enoyl-sn-glycerol 3-phosphate [cytosol] → ADP [cytosol] + H+ [cytosol] + Phosphate [cytosol] + 1,2-dihexadec-9-enoyl-sn-glycerol 3-phosphate [periplasm]
   Genes: ACIR0A_RS03835 [WP_004634789_1] or WP_004636202.1

27. Phosphatidate transport via ABC system (n-C18:0, periplasm)
   ATP [cytosol] + H2O [cytosol] + 1,2-dioctadecanoyl-sn-glycerol 3-phosphate [cytosol] → ADP [cytosol] + H+ [cytosol] + Phosphate [cytosol] + 1,2-dioctadecanoyl-sn-glycerol 3-phosphate [periplasm]
   Genes: ACIR0A_RS03835 [WP_004634789_1] or WP_004636202.1

28. Phosphatidate transport via ABC system (n-C18:1, periplasm)
   ATP [cytosol] + H2O [cytosol] + 1,2-dioctadec-11-enoyl-sn-glycerol 3-phosphate [cytosol] → ADP [cytosol] + H+ [cytosol] + Phosphate [cytosol] + 1,2-dioctadec-11-enoyl-sn-glycerol 3-phosphate [periplasm]
   Genes: ACIR0A_RS03835 [WP_004634789_1] or WP_004636202.1

29. Phosphatidylethanolamine transport via ABC system (n-C12:0, periplasm)
   ATP [cytosol] + H2O [cytosol] + Phosphatidylethanolamine (didodecanoyl, n-C12:0) [cytosol] → ADP [cytosol] + H+ [cytosol] + Phosphate [cytosol] + Phosphatidylethanolamine (didodecanoyl, n-C12:0) [periplasm]
   Genes: ACIR0A_RS03835 [WP_004634789_1] or WP_004636202.1

30. Phosphatidylethanolamine transport via ABC system (n-C14:0, periplasm)
   ATP [cytosol] + H2O [cytosol] + Phosphatidylethanolamine (ditetradecanoyl, n-C14:0) [cytosol] → ADP [cytosol] + H+ [cytosol] + Phosphate [cytosol] + Phosphatidylethanolamine (ditetradecanoyl, n-C14:0) [periplasm]
   Genes: ACIR0A_RS03835 [WP_004634789_1] or WP_004636202.1

31. Phosphatidylethanolamine transport via ABC system (n-C14:1, periplasm)
   ATP [cytosol] + H2O [cytosol] + Phosphatidylethanolamine (ditetradec-7-enoyl, n-C14:1) [cytosol] → ADP [cytosol] + H+ [cytosol] + Phosphate [cytosol] + Phosphatidylethanolamine (ditetradec-7-enoyl, n-C14:1) [periplasm]
   Genes: ACIR0A_RS03835 [WP_004634789_1] or WP_004636202.1

32. Phosphatidylethanolamine transport via ABC system (n-C16:0, periplasm)
   ATP [cytosol] + H2O [cytosol] + Phosphatidylethanolamine (dihexadecanoyl, n-C16:0) [cytosol] → ADP [cytosol] + H+ [cytosol] + Phosphate [cytosol] + Phosphatidylethanolamine (dihexadecanoyl, n-C16:0) [periplasm]
   Genes: ACIR0A_RS03835 [WP_004634789_1] or WP_004636202.1

33. Phosphatidylethanolamine transport via ABC system (n-C16:1, periplasm)
   ATP [cytosol] + H2O [cytosol] + Phosphatidylethanolamine (dihexadec-9enoyl, n-C16:1) [cytosol] → ADP [cytosol] + H+ [cytosol] + Phosphate [cytosol] + Phosphatidylethanolamine (dihexadec-9enoyl, n-C16:1) [periplasm]
   Genes: ACIR0A_RS03835 [WP_004634789_1] or WP_004636202.1

34. Phosphatidylethanolamine transport via ABC system (n-C18:0, periplasm)
   ATP [cytosol] + H2O [cytosol] + Phosphatidylethanolamine (dioctadecanoyl, n-C18:0) [cytosol] → ADP [cytosol] + H+ [cytosol] + Phosphate [cytosol] + Phosphatidylethanolamine (dioctadecanoyl, n-C18:0) [periplasm]
   Genes: ACIR0A_RS03835 [WP_004634789_1] or WP_004636202.1

35. Phosphatidylethanolamine transport via ABC system (n-C18:1, periplasm)
   ATP [cytosol] + H2O [cytosol] + Phosphatidylethanolamine (dioctadec-11-enoyl, n-C18:1) [cytosol] → ADP [cytosol] + H+ [cytosol] + Phosphate [cytosol] + Phosphatidylethanolamine (dioctadec-11-enoyl, n-C18:1) [periplasm]
   Genes: ACIR0A_RS03835 [WP_004634789_1] or WP_004636202.1

36. Phosphatidylglycerol transport via ABC system (n-C14:0, periplasm)
   ATP [cytosol] + H2O [cytosol] + Phosphatidylglycerol (ditetradecanoyl, n-C14:0) [cytosol] → ADP [cytosol] + H+ [cytosol] + Phosphate [cytosol] + Phosphatidylglycerol (ditetradecanoyl, n-C14:0) [periplasm]
   Genes: ACIR0A_RS03835 [WP_004634789_1] or WP_004636202.1

37. Phosphatidylglycerol transport via ABC system (n-C18:0, periplasm)
   ATP [cytosol] + H2O [cytosol] + Phosphatidylglycerol (dioctadecanoyl, n-C18:0) [cytosol] → ADP [cytosol] + H+ [cytosol] + Phosphate [cytosol] + Phosphatidylglycerol (dioctadecanoyl, n-C18:0) [periplasm]
   Genes: ACIR0A_RS03835 [WP_004634789_1] or WP_004636202.1

38. Phosphatidylglycerophosphate transport via ABC system (n-C18:0, periplasm)
   ATP [cytosol] + H2O [cytosol] + Phosphatidylglycerophosphate (dioctadecanoyl, n-C18:0) [cytosol] → ADP [cytosol] + H+ [cytosol] + Phosphate [cytosol] + Phosphatidylglycerophosphate (dioctadecanoyl, n-C18:0) [periplasm]
   Genes: ACIR0A_RS03835 [WP_004634789_1] or WP_004636202.1

39. D-ribose transport via ABC system (periplasm), EC 3.6.3.17
   ATP [cytosol] + H2O [cytosol] + D-Ribose [periplasm] → ADP [cytosol] + H+ [cytosol] + Phosphate [cytosol] + D-Ribose [cytosol]
   Genes: WP_040376974.1

40. Salmochelin S4 transport via ABC system periplasm
   ATP [cytosol] + H2O [cytosol] + Salmochelin-S4 [cytosol] → ADP [cytosol] + H+ [cytosol] + Phosphate [cytosol] + Salmochelin-S4 [periplasm]
   Genes: WP_004634791.1

41. Sucrose transport via PEP:Pyr  (periplasm)
   Phosphoenolpyruvate [cytosol] + Sucrose [periplasm] → Pyruvate [cytosol] + Sucrose 6-phosphate [cytosol]
   Genes: ACIR0A_RS09480 [WP_004635914_1]

42. Trehalose transport via PEP:Pyr PTS (periplasm), EC 2.7.1.69
   Phosphoenolpyruvate [cytosol] + Trehalose [periplasm] → Pyruvate [cytosol] + Alpha,alpha'-Trehalose 6-phosphate [cytosol]
   Genes: WP_004635298.1

43. D-arabinose transport via proton symport (periplasm)
   H+ [periplasm] + D Arabinose [periplasm] → H+ [cytosol] + D Arabinose [cytosol]

44. D-arabinose transport via proton antiport (periplasm)
   H+ [periplasm] + D Arabinose [cytosol] → H+ [cytosol] + D Arabinose [periplasm]
   Genes: WP_004636458.1

45. Glutathione export via ABC system (cytoplasm to periplasm)
   ATP [cytosol] + Reduced glutathione [cytosol] + H2O [cytosol] → ADP [cytosol] + H+ [cytosol] + Phosphate [cytosol] + Reduced glutathione [periplasm]
   Genes: WP_004636421.1

46. Reduced glutathione via ABC system (periplasm)
   ATP [cytosol] + H2O [cytosol] + Reduced glutathione [periplasm] → ADP [cytosol] + Reduced glutathione [cytosol] + H+ [cytosol] + Phosphate [cytosol]
   Genes: WP_004635230.1 and WP_004635233.1 and WP_004635236.1 and ACIR0A_RS02310 [WP_004636556_1]